376_genome (pavan-kumar-s/community_modelling): L-leucine degradation III
Organism: an organism or community that the file does not name
20 reactions and 5 genes.

reaction | equation | compartment | EC | gene rule | PMID
rxn00543_c0: Ethanol:NAD+ oxidoreductase | NAD + Ethanol ⇌ H+ + NADH + Acetaldehyde | cytosol | 1.1.1.1 | NODE_1_1353937_1355085 | -
rxn00763_c0: Glycerol:NAD+ oxidoreductase | NAD + Glycerol ⇌ H+ + NADH + D-Glyceraldehyde | cytosol | 1.1.1.1 | NODE_1_1353937_1355085 or NODE_2_241252_242076 or NODE_6_270211_269405 | -
rxn00806_c0: L-Leucine:2-oxoglutarate aminotransferase | 2-Oxoglutarate + L-Leucine ⇌ L-Glutamate + 4MOP | cytosol | 2.6.1.6, 2.6.1.42 | NODE_1_1523756_1524940 or NODE_10_176533_175523 | -
rxn00903_c0: L-Valine:2-oxoglutarate aminotransferase | 2-Oxoglutarate + L-Valine ⇌ L-Glutamate + 3-Methyl-2-oxobutanoate | cytosol | 2.6.1.6, 2.6.1.42 | NODE_1_1523756_1524940 or NODE_10_176533_175523 | -
rxn01575_c0: L-Isoleucine:2-oxoglutarate aminotransferase | 2-Oxoglutarate + L-Isoleucine ⇌ L-Glutamate + 3MOP | cytosol | 2.6.1.6, 2.6.1.42 | NODE_1_1523756_1524940 or NODE_10_176533_175523 | -
rxn01530_c0: Retinol:NAD+ oxidoreductase | NAD + Retinol ⇌ H+ + NADH + Retinal | cytosol | 1.1.1.1 | NODE_1_1353937_1355085 | -
rxn01710_c0: Propane-1,3-diol:NAD+ 1-oxidoreductase | H+ + NADH + Propanal ⇌ NAD + Optal | cytosol | 1.1.1.1 | NODE_1_1353937_1355085 | -
rxn01902_c0: Phenylethylalcohol:NAD+ oxidoreductase | NAD + 2-phenylethanol ⇌ H+ + NADH + alpha-Tolualdehyde | cytosol | 1.1.1.1 | NODE_1_1353937_1355085 | -
rxn02996_c0: 4-Hydroxyphenylethanol:NAD+ oxidoreductase | NAD + Tyrosol ⇌ H+ + NADH + 4-Hydroxyphenylacetaldehyde | cytosol | 1.1.1.1 | NODE_1_1353937_1355085 | -
rxn03282_c0: rxn03282 | NAD + 5beta-Cholestane-3alpha,7alpha,26-triol ⇌ H+ + NADH + 3alpha,7alpha-Dihydroxy-5beta-cholestan-26-al | cytosol | 1.1.1.1 | NODE_1_1353937_1355085 | -
rxn03333_c0: 3,4-Dihydroxyphenylethyleneglycol:NAD+ oxidoreductase | NAD + 3,4-Dihydroxyphenylethyleneglycol ⇌ H+ + NADH + 3,4-Dihydroxymandelaldehyde | cytosol | 1.1.1.1 | NODE_1_1353937_1355085 | -
rxn03955_c0: 3-Methylbutanol:NAD(P) oxidoreductase | NAD + Isoamyl alcohol ⇌ H+ + NADH + 3-Methylbutanal | cytosol | 1.1.1.1 | NODE_1_1353937_1355085 | -
rxn04726_c0: 1-hydroxymethylnaphthalene:NAD+ oxidoreductase | NAD + 1-Naphthalenemethanol ⇌ H+ + NADH + 1-Naphthaldehyde | cytosol | 1.1.1.1 | NODE_1_1353937_1355085 | -
rxn04736_c0: (2-naphthyl)methanol:NAD+ oxidoreductase | NAD + (2-Naphthyl)methanol ⇌ H+ + NADH + 2-Naphthaldehyde | cytosol | 1.1.1.1 | NODE_1_1353937_1355085 | -
rxn04908_c0: Trichloroethanol:NAD+ oxidoreductase | H+ + NADH + Chloral hydrate → H2O + NAD + Trichloroethanol | cytosol | 1.1.1.1 | NODE_1_1353937_1355085 | -
rxn11809_c0: alcophosphamide:NAD+ oxidoreductase | H+ + NADH + Aldophosphamide ⇌ NAD + Alcophosphamide | cytosol | 1.1.1.1 | NODE_1_1353937_1355085 | -
rxn11834_c0: 2-phenyl-1,3-propanediol monocarbamate:NAD+ oxidoreductase | NAD + 2-Phenyl-1,3-propanediol monocarbamate ⇌ H+ + NADH + 3-Carbamoyl-2-phenylpropionaldehyde | cytosol | 1.1.1.1 | NODE_1_1353937_1355085 | -
rxn11838_c0: 4-hydroxy-5-phenyltetrahydro-1,3-oxazin-2-one:NAD+ oxidoreductase | NAD + 4-Hydroxy-5-phenyltetrahydro-1,3-oxazin-2-one ⇌ H+ + NADH + 5-Phenyl-1,3-oxazinane-2,4-dione | cytosol | 1.1.1.1 | NODE_1_1353937_1355085 | -
rxn14054_c0: trans-3-Chloro-2-propene-1-ol:NAD+ oxidoreductase | NAD + trans-3-Chloro-2-propene-1-ol ⇌ H+ + NADH + 3-Chloroallyl aldehyde | cytosol | 1.1.1.1 | NODE_1_1353937_1355085 | -
rxn14089_c0: cis-3-Chloro-2-propene-1-ol:NAD+ oxidoreductase | NAD + cis-3-Chloro-2-propene-1-ol ⇌ H+ + NADH + cis-3-Chloroallyl aldehyde | cytosol | 1.1.1.1 | NODE_1_1353937_1355085 | -

Genes: NODE_1_1353937_1355085, NODE_2_241252_242076, NODE_6_270211_269405, NODE_1_1523756_1524940, NODE_10_176533_175523